AGORA2 Bradyrhizobium yuanmingense CCBAU 25021: Pyruvate metabolism
Organism: Bradyrhizobium yuanmingense CCBAU 25021
16 reactions and 28 genes.

- Aminoacetaldehyde + H2O + NAD+ <-> Glycine + 2 H+ + NADH in the cytosol. aldehyde dehydrogenase (aminoacetaldehyde, nad[c]) (EC 1.2.1.3), encoded by IC68_RS15820 or IC68_RS18375 or IC68_RS02140 or IC68_RS15865 or IC68_RS27375.
- Acetyl-CoA + Carboxybiotin-carboxyl-carrier protein -> Holocarboxylase (biotin covalent bound to Lys residue of apoC) + Malonyl-CoA in the cytosol. Acetyl-CoA:carbon-dioxide ligase (ADP-forming) (EC 6.4.1.2), encoded by IC68_RS13090 and IC68_RS19570.
- (R)-Acetoin + NAD+ -> Diacetyl + H+ + NADH in the cytosol. acetoin dehydrogenase (EC 1.1.1.5), encoded by IC68_RS13635.
- CO2 + NADH + Succinyl-CoA -> 2-Oxoglutarate + CoA + NAD+ in the cytosol. 2-Oxogluterate synthase (EC 1.2.4.2, 1.8.1.4, 2.3.1.61), encoded by IC68_RS13615 or IC68_RS13640 or IC68_RS13625.
- D-Glyceraldehyde + H+ + NADH <-> Glycerol + NAD+ in the cytosol. alcohol dehydrogenase (glycerol) (EC 1.1.1.1), encoded by IC68_RS20680 or IC68_RS22400 or IC68_RS18570 or IC68_RS06610 or IC68_RS01890 or IC68_RS25225.
- (S)-lactaldehyde + NADP+ <-> H+ + methylglyoxal + NADPH in the cytosol. (S)-Lactaldehyde:NADP+ oxidoreductase (EC 1.1.1.283, 1.2.1.49), encoded by IC68_RS26050.
- Reduced glutathione + methylglyoxal -> (R)-S-lactoylglutathionate(1-) in the cytosol. Lactoylglutathione Lyase (EC 4.4.1.5), encoded by IC68_RS08015.
- H2O + (R)-S-lactoylglutathionate(1-) -> Reduced glutathione + H+ + D-lactate in the cytosol. Hydroxyacylglutathione Hydrolase (EC 3.1.2.6), encoded by IC68_RS19480.
- 2 Ferricytochrome c + L-lactate -> 2 Ferrocytochrome C + 2 H+ + Pyruvate in the cytosol. L-Lactate dehydrogenase, irreversible, encoded by IC68_RS33930 or IC68_RS16005.
- H+ + O2 + phosphate + Pyruvate -> Acetyl phosphate + CO2 + Hydrogen peroxide in the cytosol. pyruvate oxidase (EC 1.2.3.3), encoded by IC68_RS34100.
- Acetate + ATP <-> Acetyl phosphate + ADP in the cytosol. acetate kinase (EC 2.7.2.1), encoded by IC68_RS26645 or IC68_RS14810.
- Acetyl phosphate + H2O -> Acetate + H+ + phosphate in the cytosol. acylphosphatase (2) (EC 3.6.1.7), encoded by IC68_RS30065.
- Acetyl-CoA + phosphate <-> Acetyl phosphate + CoA in the cytosol. phosphotransacetylase (EC 2.3.1.8), encoded by IC68_RS26640.
- L-lactate + Ubiquinone-8 -> Pyruvate + Ubiquinol-8 in the cytosol. L-Lactate dehydrogenase (ubiquinone) (EC 1.1.2.3), encoded by IC68_RS33930 or IC68_RS16005.
- L-lactate + Menaquinone 8 -> Menaquinol 8 + Pyruvate in the cytosol. L-Lactate dehydrogenase (menaquinone) (EC 1.1.2.3), encoded by IC68_RS33930 or IC68_RS16005.
- H+ + Oxaloacetate + phosphate <-> CO2 + H2O + Phosphoenolpyruvate in the cytosol. phosphoenolpyruvate carboxylase, reversible (EC 4.1.1.31), encoded by IC68_RS08310.